Tryptophan metabolism in Streptomyces albus J1074
Subsystem of KEGG-3 (Salb-GEM), a genome-scale metabolic model of Streptomyces albus J1074. It holds 22 reactions and 43 genes.

1. Acetyl-CoA:acetyl-CoA C-acetyltransferase (R00238), EC 2.3.1.9
   2 Acetyl-CoA ⇌ CoA + Acetoacetyl-CoA  (system)
   Genes: WP_003950907.1 or WP_003950198.1 or WP_003952132.1 or WP_003950367.1 or WP_008404371.1
   Note: Included by getKEGGModelFromOrganism (using HMMs)

2. (S)-3-Hydroxybutanoyl-CoA:NAD+ oxidoreductase (R01975), EC 1.1.1.35
   NAD+ + (S)-3-Hydroxybutanoyl-CoA ⇌ NADH + H+ + Acetoacetyl-CoA  (system)
   Genes: WP_015506806.1 or WP_003952055.1 or WP_003951578.1
   Note: Included by getKEGGModelFromOrganism (using HMMs)

3. L-tryptophan:oxygen 2,3-oxidoreductase (decyclizing) (R00678), EC 1.13.11.11, 1.13.11.52
   Oxygen + L-Tryptophan ⇌ L-Formylkynurenine  (system)
   Genes: WP_003949172.1
   Note: Included by getKEGGModelFromOrganism (using HMMs)

4. Formylkynurenine hydrolase (R03936), EC 3.7.1.3
   H2O + L-Formylkynurenine → L-Alanine + Formylanthranilate  (system)
   Genes: WP_015507600.1
   Note: Included by getKEGGModelFromOrganism (using HMMs)

5. L-Kynurenine hydrolase (R00987), EC 3.7.1.3
   H2O + L-Kynurenine ⇌ L-Alanine + Anthranilate  (system)
   Genes: WP_015507600.1
   Note: Included by getKEGGModelFromOrganism (using HMMs)

6. 3-Hydroxy-L-kynurenine hydrolase (R02668), EC 3.7.1.3
   H2O + 3-Hydroxy-L-kynurenine ⇌ L-Alanine + 3-Hydroxyanthranilate  (system)
   Genes: WP_015507600.1
   Note: Included by getKEGGModelFromOrganism (using HMMs)

7. Hydorogen-peroxide:hydrogen-peroxide oxidoreductase (R02670), EC 1.11.1.6, 1.11.1.21
   4 Oxygen + 2 3-Hydroxyanthranilate → 2 Hydrogen peroxide + 2 H+ + 2 O2.- + Cinnavalininate  (system)
   Genes: WP_003947889.1 or WP_003950749.1 or WP_003951706.1 or WP_003948248.1 or WP_003950408.1
   Note: Included by getKEGGModelFromOrganism (using HMMs)

8. L-tryptophan:oxygen 2-oxidoreductase (decarboxylating) (R00679), EC 1.13.12.3
   Oxygen + L-Tryptophan → H2O + CO2 + (Indol-3-yl)acetamide  (system)
   Genes: WP_003946997.1
   Note: Included by getKEGGModelFromOrganism (using HMMs)

9. Indole-3-acetamide amidohydrolase (R03096), EC 3.5.1.4, 3.5.1.-
   H2O + (Indol-3-yl)acetamide → Ammonia + Indole-3-acetate  (system)
   Genes: WP_003951012.1 or WP_015507248.1 or WP_003946899.1 or WP_003951485.1 or WP_015507159.1
   Note: Included by getKEGGModelFromOrganism (using HMMs)

10. Indole-3-acetaldehyde:NAD+ oxidoreductase (R02678), EC 1.2.1.3
   H2O + NAD+ + Indole-3-acetaldehyde ⇌ NADH + H+ + Indole-3-acetate  (system)
   Genes: WP_003948365.1 or WP_003951158.1 or WP_008410350.1 or WP_008409424.1 or WP_008410488.1 or WP_003951987.1
   Note: Included by getKEGGModelFromOrganism (using HMMs)

11. indole-3-pyruvate,NADPH:oxygen oxidoreductase (1-hydroxylating, decarboxylating) (R10181), EC 1.14.13.168
   NADPH + Oxygen + H+ + Indolepyruvate ⇌ H2O + NADP+ + CO2 + Indole-3-acetate  (system)
   Genes: WP_003950105.1
   Note: Included by getKEGGModelFromOrganism (using HMMs)

12. 2-oxoadipate dehydrogenase complex (R01933), EC 1.2.4.2, 1.8.1.4, 2.3.1.61
   NAD+ + CoA + 2-Oxoadipate → NADH + CO2 + H+ + Glutaryl-CoA  (system)
   Genes: WP_003950819.1
   Note: Included by getKEGGModelFromOrganism (using HMMs)

13. glutaryl-CoA:electron-transfer flavoprotein 2,3-oxidoreductase (decarboxylating) (R02488), EC 1.3.8.6
   Glutaryl-CoA + Electron-transferring flavoprotein ⇌ CO2 + Crotonoyl-CoA + Reduced electron-transferring flavoprotein  (system)
   Genes: WP_003947805.1
   Note: Included by getKEGGModelFromOrganism (using HMMs)

14. (S)-3-hydroxybutanoyl-CoA hydro-lyase (R03026), EC 4.2.1.17
   (S)-3-Hydroxybutanoyl-CoA ⇌ H2O + Crotonoyl-CoA  (system)
   Genes: WP_015506806.1 or WP_003952055.1 or WP_003951578.1 or WP_015506712.1 or WP_003948346.1 or WP_003950683.1 or WP_003950965.1 or WP_003950197.1 or WP_003952017.1 or WP_003952196.1 or WP_003950078.1
   Note: Included by getKEGGModelFromOrganism (using HMMs)

15. 3-(indol-3-yl)pyruvate carboxy-lyase [(2-indol-3-yl)acetaldehyde-forming] (R01974), EC 4.1.1.43, 4.1.1.74
   Indolepyruvate ⇌ CO2 + Indole-3-acetaldehyde  (system)
   Genes: WP_003948151.1
   Note: Included by getKEGGModelFromOrganism (using HMMs)

16. Tryptamine:oxygen oxidoreductase(deaminating) (R02173), EC 1.4.3.4, 1.4.3.22
   H2O + Oxygen + Tryptamine → Ammonia + Hydrogen peroxide + Indole-3-acetaldehyde  (system)
   Genes: WP_003946898.1
   Note: Included by getKEGGModelFromOrganism (using HMMs)

17. 5-Hydroxytryptamine:oxygen oxidoreductase(deaminating)(flavin-containing) (R02908), EC 1.4.3.4
   H2O + Oxygen + Serotonin ⇌ Ammonia + Hydrogen peroxide + 5-Hydroxyindoleacetaldehyde  (system)
   Genes: WP_003946898.1
   Note: Included by getKEGGModelFromOrganism (using HMMs)

18. 5-Hydroxyindoleacetaldehyde:NAD+ oxidoreductase (R04903), EC 1.2.1.3
   H2O + NAD+ + 5-Hydroxyindoleacetaldehyde ⇌ NADH + H+ + 5-Hydroxyindoleacetate  (system)
   Genes: WP_003948365.1 or WP_003951158.1 or WP_008410350.1 or WP_008409424.1 or WP_008410488.1 or WP_003951987.1
   Note: Included by getKEGGModelFromOrganism (using HMMs)

19. 3-Indoleacetonitrile aminohydrolase (R03093), EC 3.5.5.1
   2 H2O + 3-Indoleacetonitrile → Ammonia + Indole-3-acetate  (system)
   Genes: WP_003950974.1
   Note: Included by getKEGGModelFromOrganism (using HMMs)

20. substrate,reduced-flaboprotein:oxygen oxidoreductase (RH-hydroxylating or -epoxidizing) (R03629), EC 1.14.14.1
   Oxygen + Melatonin + [Reduced NADPH---hemoprotein reductase] → H2O + [Oxidized NADPH---hemoprotein reductase] + 6-Hydroxymelatonin  (system)
   Genes: WP_003947188.1 or WP_003950763.1
   Note: Included by getKEGGModelFromOrganism (using HMMs)

21. 2-Aminomuconate semialdehyde:NAD+ 6-oxidoreductase (R03889), EC 1.2.1.32
   H2O + NAD+ + 2-Aminomuconate semialdehyde ⇌ NADH + H+ + 2-Aminomuconate  (system)
   Genes: WP_003948365.1 or WP_003951158.1 or WP_008410350.1 or WP_008409424.1 or WP_008410488.1 or WP_003951987.1
   Note: Included by getKEGGModelFromOrganism (using HMMs)

22. 3-Hydroxykynurenamine:oxygen oxidoreductase(deaminating)(flavin-containing) (R04907), EC 1.4.3.4
   Oxygen + 3-Hydroxykynurenamine → Ammonia + Hydrogen peroxide + 4,8-Dihydroxyquinoline  (system)
   Genes: WP_003946898.1
   Note: Included by getKEGGModelFromOrganism (using HMMs)